P3_G9 (Mvgnu/glyclact): genome-scale metabolic model of an organism or community that the file does not name
File P3_G9.xml in the GitHub repository Mvgnu/glyclact.

The model has 2512 reactions, 1589 metabolites and 1287 genes. Metabolites by compartment: cytosol 996, extracellular space 303, periplasm 290.
The model file names no subsystems; reactions are grouped by the subsystem or pathway that their identifiers have in BiGG, VMH, KEGG or MetaCyc, so a group may be only a fragment of its pathway.

Subsystems (reactions, genes):
- Reactions with no subsystem: 320, 18
- Transport, Inner Membrane: 209, 142
- Transport: 167, 233
- Alternate Carbon Metabolism: 135, 126
- Transport, Outer Membrane Porin: 122, 2
- Nucleotide Salvage Pathway: 116, 103
- Cofactor and Prosthetic Group Biosynthesis: 110, 120
- Glycerophospholipid metabolism: 95, 17
- Inorganic Ion Transport and Metabolism: 74, 50
- Transport, Outer Membrane: 55, 1
- Transport, extracellular: 42, 33
- Nucleotide Metabolism: 37, 10
- Amino Acid Metabolism: 35, 10
- Murein Recycling: 34, 22
- Arginine and proline metabolism: 33, 44
- Cell Envelope Biosynthesis: 31, 29
- Membrane Lipid Metabolism: 30, 11
- Purine and Pyrimidine Biosynthesis: 26, 29
- Methionine Metabolism: 25, 23
- Glycolysis / Gluconeogenesis: 25, 42
- Oxidative Phosphorylation: 25, 33
- Valine, leucine, and isoleucine metabolism: 23, 19
- Cofactor and Prosthetic Group Metabolism: 23, 28
- Transport, ABC system: 22, 19
- Amino acids and related molecules: 22, 20
- Tyrosine, Tryptophan, and Phenylalanine Metabolism: 22, 32
- Threonine and Lysine Metabolism: 18, 21
- Murein Biosynthesis: 16, 10
- Nitrogen metabolism: 15, 11
- Exchange and demand reactions: 15, 0
- Citric Acid Cycle: 14, 16
- Carbohydrates and related molecules: 14, 17
- Pentose phosphate pathway: 14, 15
- Nucleotides and nucleic acids: 13, 10
- Pyruvate metabolism: 13, 12
- Folate Metabolism: 13, 18
- Alternate Carbon and Nitrogen source, Dipeptide Metabolism: 13, 1
- ATP-driven transport: 12, 15
- 4 hydroxyphenylacetate catabolism: 11, 2
- Carbohydrate Metabolism: 11, 8
- Secondary transporters: 11, 8
- Lipids: 11, 13
- Cysteine Metabolism: 11, 18
- Alternate Carbon and Nitrogen source, Amines and Polyamines Metabolism: 11, 3
- Energy Production and Conversion: 10, 11
- Xenobiotic tolerance: 10, 3
- Glycine and Serine Metabolism: 10, 15
- Fatty Acid Metabolism: 10, 1
- Aromatic Compounds Degradation, B Ketoadipate pathway: 9, 3
- Fructose and mannose metabolism: 9, 6
- Butanoate metabolism: 9, 9
- Alanine and Aspartate Metabolism: 9, 12
- Iron uptake and metabolism: 9, 5
- Histidine metabolism: 9, 12
- Methylglyoxal Metabolism: 8, 10
- Aromatic Compound degradation: 8, 1
- Phosphate and sulfur: 8, 3
- Glutamate metabolism: 8, 12
- Alternate Carbon, Levulinate Metabolism: 7, 1
- Starch and sucrose metabolism: 7, 6
- Purine metabolism: 7, 7
- Pyrimidine metabolism: 7, 6
- Valine, leucine and isoleucine degradation: 7, 7
- Mannan Metabolism: 7, 1
- Sulfur metabolism: 6, 3
- Lipid Metabolism: 6, 5
- Transport, solvent extrusion: 6, 4
- Membrane bioenergetics: 6, 10
- Glyoxylate and dicarboxylate metabolism: 6, 9
- Fatty Acid Degradation: 5, 5
- Nucleotides: 5, 5
- Pyrimidine catabolism: 5, 4
- Cell Wall/Membrane/Envelope Metabolism: 5, 5
- Xylan Metabolism: 5, 4
- Central Metabolism: 4, 6
- Selenoamino acid metabolism: 4, 3
- Vitamins and Cofactor Biosynthesis: 4, 3
- TCA cycle: 4, 2
- Glycine, serine and threonine metabolism: 4, 4
- Redox Metabolism: 4, 4
- Tryptophan metabolism: 4, 6
- Heavy Metal Tolerance: 4, 3
- PEP-dependent transporter: 4, 4
- Galactose metabolism: 4, 3
- Folate biosynthesis: 4, 3
- Glyoxylate Metabolism: 4, 4
- Fatty acid synthesis: 4, 7
- Tyrosine metabolism: 4, 1
- Anaplerotic Reactions: 4, 5
- Glycolysis: 3, 4
- Aromatic Compounds Degradation, Toluene Pathway: 3, 1
- Other Amino Acid Metabolism: 3, 2
- Pentose and glucuronate interconversions: 3, 3
- Riboflavin metabolism: 3, 6
- Propanoate metabolism: 3, 1
- Lysine biosynthesis: 3, 2
- Transport of unknown mechanism: 3, 0
- Coenzymes and prosthetic groups: 3, 4
- Glycerolipid metabolism: 3, 8
- Vitamin B12 and protoheme metabolism: 3, 1
- Phenylalanine, tyrosine and tryptophan biosynthesis: 3, 3
- Energy Metabolism: 3, 4
- Alternate Carbon, Ascorbate and Aldarate Metabolism: 3, 1
- Fatty acid activation: 3, 1
- Glutathione metabolism: 3, 4
- Phenylalanine metabolism: 3, 2
- Thiamine metabolism: 3, 4
- 1 2 Propanediol Catabolism: 2, 1
- Alternate Carbon: 2, 1
- Benzoate degradation: 2, 1
- Aromatic Acid Breakdown: 2, 2
- Purine metabolism (De novo): 2, 2
- Arabinogalactan biosynthesis: 2, 1
- Nicotinate and nicotinamide metabolism: 2, 3
- Alternate Carbon and Nitrogen source, Nucleotide Metabolism: 2, 2
- ROS Detoxification: 2, 8
- One carbon pool by folate: 2, 3
- Inositol Metabolism: 2, 3
- NAD Metabolism: 2, 2
- Terpenoid backbone biosynthesis: 2, 1
- Glucan Metabolism: 2, 3
- Amino acid metabolism: Valine, Leucine and Isoleucine biosynthesis: 2, 1
- Inositol phosphate metabolism: 2, 1
- Channel-type facilitator: 2, 3
- Biomass and maintenance functions: 2, 2
- Phosphonate and phosphate metabolism: 2, 1
- Aminosugar metabolism: 2, 1
- Pantothenate and CoA biosynthesis: 1, 1
- Urea cycle and metabolism of amino groups: 1, 1
- Alternate Carbon, Butanediol Metabolism: 1, 3
- Vitamins & Cofactor Biosynthesis: 1, 1
- aminophosphonate metabolism: 1, 0
- Lysine degradation: 1, 0
- Ubiquinone Biosynthesis: 1, 1
- Urea cycle/amino group metabolism: 1, 1
- arsenate detoxification II: 1, 1
- Cell Envelope Biosynthesis, Cellulose Metabolism: 1, 1
- Cellulose Metabolism: 1, 0
- Other function: 1, 0
- Oxidoreduction of electron transfer metabolites: 1, 1
- Carbon metabolism: 1, 1
- Sulfite metabolism: 1, 3
- Alternate Carbon and Nitrogen source, D Amino acids Metabolism: 1, 0
- Alternate Carbon and Nitrogen source, Ectoine Metabolism: 1, 1
- Photosynthesis: 1, 1
- Cholesterol metabolism: 1, 1
- Putative Transporters: 1, 0
- Amino acid metabolism: Alanine, Aspartate and Glutamate metabolism: 1, 1
- Teichoic acid biosynthesis: 1, 2
- Fatty acid elongation: 1, 5
- Laminarine Metabolism: 1, 2
- Lysine metabolism: 1, 0
- beta-Alanine metabolism: 1, 2
- Respiratory chain: 1, 2
- Ubiquinone and other terpenoid-quinone biosynthesis: 1, 0
- Photorespiration/Glyoxylate Degredation: 1, 2
- Porphyrin and chlorophyll metabolism: 1, 1
- Gluconeogenesis: 1, 1
- Pyruvate metabolism/TCA Reactions: 1, 1
- Calvin cycle/Pentose phosphate pathway: 1, 0
- Amino acid metabolism: Proline and Arginine metabolism: 1, 1
- Translation: 1, 1
- Vitamin B6 metabolism: 1, 1
- Raffinose Metabolism: 1, 1
- Alternate Carbon source: 1, 1
- Sulfur Cysteine and methionine metabolism: 1, 0
- Peptidoglycan Metabolism: 1, 0
- UREA CYCLE: 1, 6

Biomass reaction Biomass reaction: 0.000223 10-Formyltetrahydrofolate + 0.513689 L-Alanine + 0.000223 S-Adenosyl-L-methionine + 0.295792 L-Arginine + 0.241055 L-Asparagine + 0.241055 L-Aspartate + 54.1248 ATP + 0.005205 Calcium + 0.005205 Chloride + 0.000576 Coenzyme A + 0.0001 Co2+ + 0.133508 CTP + 0.000709 Copper + 0.09158 L-Cysteine + 0.026166 DATP + 0.027017 DCTP + 0.027017 DGTP + 0.026166 DTTP + 0.000223 Flavin adenine dinucleotide oxidized + 0.006715 Fe2+ + 0.007808 Iron (Fe3+) + 0.26316 L-Glutamine + 0.26316 L-Glutamate + 0.612638 Glycine + 0.215096 GTP + 48.6015 H2O + 0.094738 L-Histidine + 0.290529 L-Isoleucine + 0.195193 Potassium + 0.450531 L-Leucine + 0.343161 L-Lysine + 0.153686 L-Methionine + 0.008675 Magnesium + 0.000223 5,10-Methylenetetrahydrofolate + 0.000691 Manganese + 0.0001 Menaquinol 8 + 0.001831 Nicotinamide adenine dinucleotide + 0.000447 Nicotinamide adenine dinucleotide phosphate + 0.185265 L-Phenylalanine + 0.221055 L-Proline + 0.000223 Pyridoxal 5'-phosphate + 0.000223 Riboflavin C17H20N4O6 + 0.215792 L-Serine + 0.004338 Sulfate + 0.000223 5,6,7,8-Tetrahydrofolate + 0.000223 Thiamine diphosphate + 0.253687 L-Threonine + 0.056843 L-Tryptophan + 0.137896 L-Tyrosine + 0.1 Undecaprenyl-diphospho-N-acetylmuramoyl-(N-acetylglucosamine)-L-ala-D-glu-meso-2,6-diaminopimeloyl-D-ala-D-ala + 0.144104 UTP + 0.423162 L-Valine + 0.000341 Zinc => 53.95 ADP + 53.95 H+ + 53.9457 Phosphate + 0.773903 Diphosphate